One subsystem of 1840518.6 (emmamglass/bacterialvaginosis_interactions), a genome-scale metabolic model of Gardnerella sp. 30-4: 34 reactions and 6 genes.
The model file names no subsystems; reactions are grouped by the subsystem or pathway that their identifiers have in BiGG, VMH, KEGG or MetaCyc, so a group may be only a fragment of its pathway.
The model names genes by KEGG entries, such as gva:HMPREF0424_1199. These are probably homologs, not this organism's own genes.

reaction | equation | compartment | EC | gene rule | PMID
ACCOACr | ATP + Acetyl-CoA + H2CO3 => Malonyl-CoA + ADP + Phosphate + H+ | cytosol | 6.4.1.2 | gva:HMPREF0424_1199 | -
FabD | H+ + Malonyl-CoA + ACP <=> CoA + Malonyl-acyl-carrierprotein- | cytosol | 2.3.1.39, 2.3.1.85, 2.3.1.86 | gva:HMPREF0424_1197 | -
3-oxoacyl-[acyl-carrier-protein] synthase | Malonyl-acyl-carrierprotein- + Myristoyl-ACP <=> 3-oxohexadecanoyl-acp + CO2 + ACP | cytosol | 2.3.1.179, 2.3.1.180, 2.3.1.41 | gva:HMPREF0424_1197 | -
(3R)-3-Hydroxypalmitoyl-[acyl-carrier-protein]:NADP+ oxidoreductase | R-3-hydroxypalmitoyl-acyl-carrierprotein- + NADP + 2 H+ <=> NADPH + 3-oxohexadecanoyl-acp | cytosol | 1.1.1.100, 2.3.1.85, 2.3.1.86 | gva:HMPREF0424_1197 | -
Acetoacetyl-[Acyl-Carrier Protein] Synthase | Acetyl-ACP + Malonyl-acyl-carrierprotein- <=> Acetoacetyl-ACP + CO2 + ACP | cytosol | 2.3.1.179, 2.3.1.180, 2.3.1.41 | gva:HMPREF0424_1197 | -
(3R)-3-Hydroxybutanoyl-[acyl-carrier protein]:NADP+ oxidoreductase | (R)-3-Hydroxybutanoyl-[acyl-carrier protein] + NADP <=> NADPH + Acetoacetyl-ACP | cytosol | 1.1.1.100, 2.3.1.85, 2.3.1.86 | gva:HMPREF0424_1197 | -
3-Oxoacyl-[Acyl-Carrier-Protein] Synthase Homolog | H+ + hexadecanoyl-acp + Malonyl-acyl-carrierprotein- <=> 3-Oxostearoyl-[acp] + CO2 + ACP | cytosol | 2.3.1.-, 2.3.1.179, 2.3.1.41 | gva:HMPREF0424_1197 | -
Beta-Ketoacyl-Acp Synthetase | Dodecanoyl-ACP + Malonyl-acyl-carrierprotein- <=> CO2 + 3-oxotetradecanoyl-acp + ACP | cytosol | 2.3.1.179, 2.3.1.180, 2.3.1.41 | gva:HMPREF0424_1197 | -
3-Oxo-Meristoyl-[Acyl-Carrier Protein] Reductase | HMA + NADP <=> 3-oxotetradecanoyl-acp + NADPH | cytosol | 1.1.1.100, 2.3.1.85, 2.3.1.86 | gva:HMPREF0424_1197 | -
3-oxo-dodecanoyl-[acyl-carrier protein] synthase | Decanoyl-ACP + Malonyl-acyl-carrierprotein- <=> CO2 + 3-oxododecanoyl-acp + ACP | cytosol | 2.3.1.179, 2.3.1.180, 2.3.1.41 | gva:HMPREF0424_1197 | -
3-Oxo-Dodecanoyl-[Acyl-Carrier Protein] Reductase | D-3-Hydroxydodecanoyl-[acp] + NADP <=> 3-oxododecanoyl-acp + NADPH | cytosol | 1.1.1.100, 2.3.1.85, 2.3.1.86 | gva:HMPREF0424_1197 | -
3-oxo-decanoyl-[acyl-carrier protein] synthase | Octanoyl-ACP + Malonyl-acyl-carrierprotein- <=> 3-oxodecanoyl-acp + CO2 + ACP | cytosol | 2.3.1.179, 2.3.1.180, 2.3.1.41 | gva:HMPREF0424_1197 | -
(3R)-3-Hydroxydecanoyl-[acyl-carrier-protein]:NADP+ oxidoreductase | (R)-3-Hydroxydecanoyl-[acyl-carrier protein] + NADP <=> NADPH + H+ + 3-oxodecanoyl-acp | cytosol | 1.1.1.100, 2.3.1.85, 2.3.1.86 | gva:HMPREF0424_1197 | -
3-oxoacyl-[acyl-carrier-protein] synthase III, beta-ketoacyl-ACP synthase III / 3-ketoacyl-acyl carrier protein synthase III (KAS III) | Acetyl-CoA + ACP <=> CoA + Acetyl-ACP | cytosol | 2.3.1.179, 2.3.1.180, 2.3.1.38 | gva:HMPREF0424_1197 | -
3-oxo-hexanoyl-[acyl-carrier protein] synthase | Butyryl-ACP + Malonyl-acyl-carrierprotein- <=> 3-Oxohexanoyl-[acp] + CO2 + ACP | cytosol | 2.3.1.179, 2.3.1.180, 2.3.1.41 | gva:HMPREF0424_1197 | -
3-Hydroxyhexanoyl-[Acyl-Carrier Protein] Reductase | NADP + D-3-Hydroxyhexanoyl-[acp] <=> NADPH + 3-Oxohexanoyl-[acp] | cytosol | 1.1.1.100, 2.3.1.85, 2.3.1.86 | gva:HMPREF0424_1197 | -
3-oxo-octanoyl-[acyl-carrier protein] synthase | H+ + Hexanoyl-ACP + Malonyl-acyl-carrierprotein- <=> CO2 + 3-oxooctanoyl-acp + ACP | cytosol | 2.3.1.179, 2.3.1.180, 2.3.1.41 | gva:HMPREF0424_1197 | -
(3R)-3-Hydroxyoctanoyl-[acyl-carrier-protein]:NADP+ oxidoreductase | (R)-3-Hydroxyoctanoyl-[acyl-carrier protein] + NADP <=> 3-oxooctanoyl-acp + NADPH + H+ | cytosol | 1.1.1.100, 2.3.1.85, 2.3.1.86 | gva:HMPREF0424_1197 | -
[Acyl-Carrier-Protein] Acetyltransferase | CoA + H+ + hexadecanoyl-acp <=> Palmitoyl-CoA + ACP | cytosol | - | - | -
Acyl-Coenzyme A Ligase | Palmitate + ATP + CoA => Palmitoyl-CoA + PPi + AMP + H+ | cytosol | 6.2.1.3 | gva:HMPREF0424_0949 or gva:HMPREF0424_0812 or gva:HMPREF0424_0860 | -
2enoyl-acp reductase (c4:0) | Butyryl-ACP + NAD <=> But-2-enoyl-[acyl-carrier protein] + NADH + 2 H+ | cytosol | 1.3.1.9, 2.3.1.86 | sgy:Sgly_3035 or gva:HMPREF0424_1197 | -
Crotonoyl-[Acyl-Carrier-Protein] Hydratase | (R)-3-Hydroxybutanoyl-[acyl-carrier protein] <=> H2O + But-2-enoyl-[acyl-carrier protein] | cytosol | 4.2.1.58 | gva:HMPREF0424_1197 | -
C-acyltransferase(decarboxylating, oxoacyl- and enoyl-reducing) | Myristoyl-ACP + NAD <=> (2E)-Tetradecenoyl-[acp] + NADH + 2 H+ | cytosol | 1.3.1.9, 2.3.1.86 | sgy:Sgly_3035 or gva:HMPREF0424_1197 | -
Fatty-Acid Synthase | HMA <=> H2O + (2E)-Tetradecenoyl-[acp] | cytosol | 2.3.1.85, 2.3.1.86, 4.2.1.59 | gva:HMPREF0424_1197 | -
Trans Dodec-2-Enoyl-[Acp] Reductase | Dodecanoyl-ACP + NAD <=> (2E)-Dodecenoyl-[acp] + NADH + 2 H+ | cytosol | 1.3.1.9, 2.3.1.86 | sgy:Sgly_3035 or gva:HMPREF0424_1197 | -
Fatty-Acid Synthase | D-3-Hydroxydodecanoyl-[acp] <=> H2O + (2E)-Dodecenoyl-[acp] | cytosol | 2.3.1.85, 2.3.1.86, 4.2.1.58 | gva:HMPREF0424_1197 | -
2enoyl-acp reductase (c16:0) | hexadecanoyl-acp + NAD <=> (2E)-Hexadecenoyl-[acp] + NADH + H+ | cytosol | 1.3.1.9, 2.3.1.86 | sgy:Sgly_3035 or gva:HMPREF0424_1197 | -
Fatty-Acid Synthase | 2 H+ + R-3-hydroxypalmitoyl-acyl-carrierprotein- <=> H2O + (2E)-Hexadecenoyl-[acp] | cytosol | 2.3.1.85, 2.3.1.86, 4.2.1.61 | gva:HMPREF0424_1197 | -
Trans Oct-2-Enoyl-[Acp] Reductase | Octanoyl-ACP + NAD <=> (2E)-Octenoyl-[acp] + NADH + H+ | cytosol | 1.3.1.9, 2.3.1.86 | sgy:Sgly_3035 or gva:HMPREF0424_1197 | -
Fatty-Acid Synthase | (R)-3-Hydroxyoctanoyl-[acyl-carrier protein] <=> H2O + (2E)-Octenoyl-[acp] | cytosol | 2.3.1.85, 2.3.1.86, 4.2.1.58 | gva:HMPREF0424_1197 | -
2enoyl-acp reductase (c10:0) | Decanoyl-ACP + NAD <=> (2E)-Decenoyl-[acp] + NADH + 2 H+ | cytosol | 1.3.1.9, 2.3.1.86 | sgy:Sgly_3035 or gva:HMPREF0424_1197 | -
Fatty-Acid Synthase | (R)-3-Hydroxydecanoyl-[acyl-carrier protein] <=> H2O + H+ + (2E)-Decenoyl-[acp] | cytosol | 2.3.1.85, 2.3.1.86, 4.2.1.58 | gva:HMPREF0424_1197 | -
Trans Hex-2-Enoyl-[Acp]-Reductase | Hexanoyl-ACP + NAD <=> (2E)-Hexenoyl-[acp] + NADH + H+ | cytosol | 1.3.1.9, 2.3.1.86 | sgy:Sgly_3035 or gva:HMPREF0424_1197 | -
Fatty-Acid Synthase | D-3-Hydroxyhexanoyl-[acp] <=> H2O + (2E)-Hexenoyl-[acp] | cytosol | 2.3.1.85, 2.3.1.86, 4.2.1.58 | gva:HMPREF0424_1197 | -

Genes: gva:HMPREF0424_1199, gva:HMPREF0424_0949, gva:HMPREF0424_0812, gva:HMPREF0424_0860, sgy:Sgly_3035, gva:HMPREF0424_1197

Subsystem: Fatty acid biosynthesis